Glycine, serine, alanine, and threonine metabolism in Salmonella enterica subsp enterica serovar Enteritidis str CVM 69 4941
Subsystem of AGORA2 Salmonella enterica subsp enterica serovar Enteritidis str CVM 69 4941, a genome-scale metabolic model of Salmonella enterica subsp enterica serovar Enteritidis str CVM 69 4941, version 2.01. It holds 18 reactions and 24 genes.

reaction | equation | compartment | EC | gene rule | PMID
ASPKi: aspartate kinase, irreversible | L-aspartate + ATP → 4-Phospho-L-aspartate + ADP | cytosol | - | 930768.3.2682.peg or 930768.3.363.peg or 930768.3.3808.peg | -
ASAD: aspartate-semialdehyde dehydrogenase | L-Aspartate 4-semialdehyde + NADP+ + phosphate ⇌ 4-Phospho-L-aspartate + H+ + NADPH | cytosol | 1.2.1.11 | 930768.3.2346_2.peg | -
CHOLSH: Choline sulfate sulfohydrolase | Choline sulfate + H2O → Choline + H+ + sulfate | cytosol | 3.1.6.6 | SEEE4941_RS30450 | -
HSDx: homoserine dehydrogenase (NADH) | L-homoserine + NAD+ ⇌ L-Aspartate 4-semialdehyde + H+ + NADH | cytosol | 1.1.1.3 | 930768.3.2682_1.peg or 930768.3.3808_1.peg | -
HSDy: homoserine dehydrogenase (NADPH) | L-homoserine + NADP+ ⇌ L-Aspartate 4-semialdehyde + H+ + NADPH | cytosol | 1.1.1.3 | 930768.3.2682.peg or 930768.3.3808.peg | -
HSK: homoserine kinase | ATP + L-homoserine → ADP + H+ + O-phosphonato-L-homoserine(2-) | cytosol | 2.7.1.39 | 930768.3.2683_6.peg | -
THRS: Threonine Synthase | H2O + O-phosphonato-L-homoserine(2-) → phosphate + L-threonine | cytosol | 4.2.3.1 | 930768.3.2684.peg | -
THRAi: Threonine aldolase | L-threonine → Acetaldehyde + Glycine | cytosol | - | 930768.3.4093.peg | -
GCCa: glycine-cleavage complex | Glycine + H+ + Lipoylprotein → S-Aminomethyldihydrolipoylprotein + CO2 | cytosol | 1.4.4.2 | SEEE4941_RS33175 | -
GCCb: glycine cleavage complex | S-Aminomethyldihydrolipoylprotein + 5,6,7,8-Tetrahydrofolate → Dihydrolipolprotein + 5,10-Methylenetetrahydrofolate + Ammonium | cytosol | 2.1.2.10 | SEEE4941_RS33165 and SEEE4941_RS33170 | -
GCCc: glycine-cleavage complex | Dihydrolipolprotein + NAD+ → H+ + Lipoylprotein + NADH | cytosol | 1.8.1.4 | (SEEE4941_RS33175 and SEEE4941_RS33170) or unknown genes and SEEE4941_RS33170) | -
GHMT2r: Glycine Hydroxymethyltransferase, Reversible | L-serine + 5,6,7,8-Tetrahydrofolate ⇌ Glycine + H2O + 5,10-Methylenetetrahydrofolate | cytosol | 2.1.2.1 | 930768.3.211.peg or 930768.3.3803.peg | -
GLYATi: glycine C-acetyltransferase irreversible | Acetyl-CoA + Glycine → L-2-amino-3-oxobutanoic acid + CoA | cytosol | - | 930768.3.2536_4.peg | -
THRD: L-threonine dehydrogenase | NAD+ + L-threonine → L-2-amino-3-oxobutanoic acid + H+ + NADH | cytosol | 1.1.1.103 | 930768.3.2535.peg | -
THRD_L: L-Threonine Deaminase | L-threonine → 2-Oxobutanoate + Ammonium | cytosol | 4.3.1.19 | 930768.3.263_3.peg or 930768.3.3589_2.peg | -
PSERT: Phosphoserine Transaminase | 3-phosphonatooxypyruvate(3-) + L-glutamate → 2-Oxoglutarate + O-Phospho-L-serine | cytosol | 2.6.1.52 | 930768.3.4053_2.peg | -
PSP_L: Phosphoserine Phosphatase (L-Serine) | H2O + O-Phospho-L-serine → phosphate + L-serine | cytosol | 3.1.3.3 | 930768.3.2240_4.peg or 930768.3.2659_4.peg or 930768.3.2660_4.peg | -
SERD_D: d_Serine deaminase | D-serine → Ammonium + Pyruvate | cytosol | 4.3.1.18 | SEEE4941_RS36410 | -

Genes: 930768.3.2346_2.peg, 930768.3.2682.peg, 930768.3.363.peg, 930768.3.3808.peg, SEEE4941_RS30450, SEEE4941_RS33175, SEEE4941_RS33165, SEEE4941_RS33170, 930768.3.211.peg, 930768.3.3803.peg, 930768.3.2536_4.peg, 930768.3.2682_1.peg, 930768.3.3808_1.peg, 930768.3.2683_6.peg, 930768.3.4053_2.peg, 930768.3.2240_4.peg, 930768.3.2659_4.peg, 930768.3.2660_4.peg, SEEE4941_RS36410, 930768.3.4093.peg, 930768.3.2535.peg, 930768.3.263_3.peg, 930768.3.3589_2.peg, 930768.3.2684.peg